One subsystem of Oscillatoria-nigro-viridis (paromita98/RECONSTRUCTION-OF-GENOME-SCALE-METABOLIC-MODEL), a genome-scale metabolic model of an organism or community that the file does not name: 19 reactions and 1 gene.

- H2O + Adenosine → Adenine + D-Ribose in the cytosol. Adenosine ribohydrolase (EC 3.2.2.1), encoded by NC_019729_1_3318546_3319460.
- H2O + Xanthosine ⇌ D-Ribose + XAN in the cytosol. Xanthosine ribohydrolase (EC 3.2.2.1), encoded by NC_019729_1_3318546_3319460.
- H2O + Nebularine ⇌ D-Ribose + Purine in the cytosol. N-D-ribosylpurine ribohydrolase (EC 3.2.2.1), encoded by NC_019729_1_3318546_3319460.
- H2O + Nebularine ⇌ Purine + beta-D-Ribofuranose in the cytosol. N-D-ribosylpurine ribohydrolase (EC 3.2.2.1), encoded by NC_019729_1_3318546_3319460.
- H2O + Adenosine ⇌ Adenine + beta-D-Ribofuranose in the cytosol. Adenosine ribohydrolase (EC 3.2.2.1), encoded by NC_019729_1_3318546_3319460.
- PRPP + Adenine → PPi + H+ + AMP in the cytosol. AMP:diphosphate phospho-D-ribosyltransferase (EC 2.4.2.7), no gene assigned.
- H2O + Guanosine ⇌ Guanine + beta-D-Ribofuranose in the cytosol. Guanosine ribohydrolase (EC 3.2.2.1), encoded by NC_019729_1_3318546_3319460.
- PRPP + Guanine → PPi + H+ + GMP in the cytosol. GMP:diphosphate 5-phospho-alpha-D-ribosyltransferase (EC 2.4.2.7), no gene assigned.
- H2O + Inosine ⇌ HYXN + beta-D-Ribofuranose in the cytosol. Inosine ribohydrolase (EC 3.2.2.1), encoded by NC_019729_1_3318546_3319460.
- PRPP + HYXN → PPi + H+ + IMP in the cytosol. IMP:diphosphate phospho-D-ribosyltransferase (EC 2.4.2.8), no gene assigned.
- H2O + Xanthosine ⇌ XAN + beta-D-Ribofuranose in the cytosol. Xanthosine ribohydrolase (EC 3.2.2.1), encoded by NC_019729_1_3318546_3319460.
- PRPP + XAN → PPi + H+ + XMP in the cytosol. XMP:pyrophosphate phosphoribosyltransferase (EC 2.4.2.8), no gene assigned.
- H2O + N-Ribosylnicotinamide → H+ + D-Ribose + Nicotinamide in the cytosol. N-Ribosylnicotinamide ribohydrolase (EC 3.2.2.1), encoded by NC_019729_1_3318546_3319460.
- H2O + Guanosine → D-Ribose + Guanine in the cytosol. Guanosine ribohydrolase (EC 3.2.2.1), encoded by NC_019729_1_3318546_3319460.
- H2O + Inosine → D-Ribose + HYXN in the cytosol. Inosine ribohydrolase (EC 3.2.2.1), encoded by NC_019729_1_3318546_3319460.
- PRPP + Mercaptopurine ⇌ PPi + 6-Thioinosine 5'-monophosphate in the cytosol. 6-thioinosine 5'-monophosphate:diphosphate phospho-D-ribosyltransferase (EC 2.4.2.8), no gene assigned.
- PRPP + 6-Methylmercaptopurine → PPi + 6-Methylthioinosine-5'-monophosphate in the cytosol. 6-methylthiopurine 5'-monophosphate ribonucleotide:diphosphate phospho-D-ribosyltransferase (EC 2.4.2.8), no gene assigned.
- PRPP + Thioguanine ⇌ PPi + 6-Thioguanosine monophosphate in the cytosol. 6-thioguanosine monophosphate:diphosphate phospho-D-ribosyltransferase (EC 2.4.2.8), no gene assigned.
- H2O + N-Ribosylnicotinamide → H+ + Nicotinamide + beta-D-Ribofuranose in the cytosol. N-ribosylnicotinamide ribohydrolase (EC 3.2.2.1), encoded by NC_019729_1_3318546_3319460.

Subsystem: guanine and guanosine salvage II